One subsystem of Oscillatoria-nigro-viridis (paromita98/RECONSTRUCTION-OF-GENOME-SCALE-METABOLIC-MODEL), a genome-scale metabolic model of an organism or community that the file does not name: 29 reactions and 6 genes.

1. (S)-malate:NAD+ oxidoreductase, EC 1.1.1.37
   NAD + L-Malate ⇌ H+ + NADH + Oxaloacetate  (cytosol)
   Genes: NC_019729_1_5493174_5493995
   KEGG R00342; MetaNetX MNXR101439

2. acetyl-CoA:oxaloacetate C-acetyltransferase (thioester-hydrolysing), EC 2.3.3.3, 2.3.3.16, 2.3.3.1, 4.1.3.7
   H2O + Acetyl-CoA + Oxaloacetate → H+ + CoA + Citrate  (cytosol)
   Genes: NC_019729_1_2637468_2636383
   KEGG R00351; MetaNetX MNXR96920

3. citrate hydroxymutase, EC 4.2.1.3, 4.2.1.4
   Citrate ⇌ Isocitrate  (cytosol)
   Genes: NC_019729_1_5505146_5507746
   KEGG R01324; MetaNetX MNXR95384

4. Isocitrate:NADP+ oxidoreductase (decarboxylating), EC 1.1.1.42
   NADP + Isocitrate → CO2 + 2-Oxoglutarate + NADPH  (cytosol)
   Genes: NC_019729_1_5228460_5229875
   KEGG R00267; MetaNetX MNXR100781

5. Isocitrate:NADP+ oxidoreductase (decarboxylating), EC 1.1.1.42
   NADP + Isocitrate ⇌ H+ + NADPH + Oxalosuccinate  (cytosol)
   Genes: NC_019729_1_5228460_5229875
   KEGG R01899; MetaNetX MNXR105340

6. oxalosuccinate carboxy-lyase (2-oxoglutarate-forming), EC 1.1.1.42
   H+ + Oxalosuccinate → CO2 + 2-Oxoglutarate  (cytosol)
   Genes: NC_019729_1_5228460_5229875
   KEGG R00268; MetaNetX MNXR105305

7. Isocitrate:NADP+ oxidoreductase, EC 1.1.1.42
   NADP + D-threo-Isocitric acid ⇌ H+ + NADPH + Oxalosuccinate  (cytosol)
   Genes: NC_019729_1_5228460_5229875

8. Isocitrate:NADP+ oxidoreductase, EC 1.1.1.42
   NADP + D-erythro-Isocitric acid ⇌ H+ + NADPH + Oxalosuccinate  (cytosol)
   Genes: NC_019729_1_5228460_5229875

9. isocitrate hydro-lyase (cis-aconitate-forming), EC 4.2.1.3, 4.2.1.4
   Isocitrate ⇌ H2O + cis-Aconitate  (cytosol)
   Genes: NC_019729_1_5505146_5507746
   KEGG R01900; MetaNetX MNXR95387

10. citrate hydro-lyase (cis-aconitate-forming), EC 4.2.1.3, 4.2.1.4
   Citrate ⇌ H2O + cis-Aconitate  (cytosol)
   Genes: NC_019729_1_5505146_5507746
   KEGG R01325; MetaNetX MNXR95386

11. isocitrate hydro-lyase (cis-aconitate-forming), EC 4.2.1.3, 4.2.1.4
   D-threo-Isocitric acid ⇌ H2O + cis-Aconitate  (cytosol)
   Genes: NC_019729_1_5505146_5507746

12. isocitrate hydro-lyase (cis-aconitate-forming), EC 4.2.1.3, 4.2.1.4
   D-erythro-Isocitric acid ⇌ H2O + cis-Aconitate  (cytosol)
   Genes: NC_019729_1_5505146_5507746

13. citrate hydroxymutase, EC 4.2.1.3, 4.2.1.4
   Citrate ⇌ D-threo-Isocitric acid  (cytosol)
   Genes: NC_019729_1_5505146_5507746

14. Isocitrate:NADP+ oxidoreductase (decarboxylating), EC 1.1.1.42
   NADP + D-threo-Isocitric acid → CO2 + 2-Oxoglutarate + NADPH  (cytosol)
   Genes: NC_019729_1_5228460_5229875

15. citrate hydroxymutase, EC 4.2.1.3, 4.2.1.4
   Citrate ⇌ D-erythro-Isocitric acid  (cytosol)
   Genes: NC_019729_1_5505146_5507746

16. Isocitrate:NADP+ oxidoreductase (decarboxylating), EC 1.1.1.42
   NADP + D-erythro-Isocitric acid → CO2 + 2-Oxoglutarate + NADPH  (cytosol)
   Genes: NC_019729_1_5228460_5229875

17. (S)-Malate:oxygen oxidoreductase, EC 1.1.5.4, 1.1.3.3
   O2 + L-Malate → H2O2 + Oxaloacetate  (cytosol)
   KEGG R00360; MetaNetX MNXR101715

18. (S)-malate hydro-lyase (fumarate-forming), EC 4.2.1.2
   L-Malate ⇌ H2O + Fumarate  (cytosol)
   Genes: NC_019729_1_2563492_2564862
   KEGG R01082; MetaNetX MNXR99705

19. fumarate reductase, EC 1.3.5.1
   Fumarate + Menaquinol 8 → Succinate + Menaquinone 8  (cytosol)

20. Succinate:CoA ligase (ADP-forming), EC 6.2.1.5
   ATP + CoA + Succinate ⇌ Phosphate + ADP + Succinyl-CoA  (cytosol)
   KEGG R00405; MetaNetX MNXR104635

21. fumarate reductase complex (i.e. FRD, involved in anaerobic respiration, repressed in aerobic respiration), EC 1.3.5.1
   Succinate + Ubiquinone-8 → Fumarate + Ubiquinol-8  (cytosol)
   Genes: NC_019729_1_870793_869066

22. fumarate reductase, EC 1.3.5.1
   Fumarate + 2-Demethylmenaquinol 8 → Succinate + 2-Demethylmenaquinone 8  (cytosol)

23. Succinic dehydrogenase, EC 1.3.5.1
   Succinate + Ubiquinone-6 → Fumarate + Ubiquinol-6  (cytosol)
   Genes: NC_019729_1_870793_869066

24. succinate dehydrogenase (menaquinol 7:0 proton), EC 1.3.5.1
   Fumarate [cytosol] + mql7 [extracellular space] ⇌ Succinate [cytosol] + Menaquinone 7 [extracellular space]

25. succinate dehydrogenase (methylmenaquinol 7: 0proton), EC 1.3.5.1
   Fumarate [cytosol] + methymenaquinol 7 [extracellular space] → Succinate [cytosol] + methylmenaquinone 7 [extracellular space]

26. Malate dehydrogenase (menaquinone 8 as acceptor), EC 1.1.5.4, 1.1.3.3
   L-Malate + Menaquinone 8 → Oxaloacetate + Menaquinol 8  (cytosol)

27. Itaconate:CoA ligase (ADP-forming), EC 6.2.1.5
   H+ + ATP + CoA + Itaconate ⇌ Phosphate + ADP + Itaconyl-CoA  (cytosol)
   KEGG R02404; MetaNetX MNXR100884

28. FAD-dependent malate dehydrogenase, EC 1.1.5.4, 1.1.3.3
   L-Malate + Ubiquinone-8 → Oxaloacetate + Ubiquinol-8  (cytosol)

29. MDH4, EC 1.1.5.4, 1.1.3.3
   L-Malate + Menaquinone6 → Oxaloacetate + Menaquinol6  (cytosol)

Genes: NC_019729_1_5228460_5229875, NC_019729_1_5493174_5493995, NC_019729_1_2637468_2636383, NC_019729_1_2563492_2564862, NC_019729_1_5505146_5507746, NC_019729_1_870793_869066

Subsystem: TCA cycle I (prokaryotic)